Brevibacterium casei S18 (Tharos-ux/miscoto_tp): Biotin metabolism
Organism: Brevibacterium casei S18
6 reactions and 6 genes.

1. 8-amino-7-oxononanoate synthase (AOXSr), EC 2.3.1.47
   H+ + L-alanine + Pimeloyl-CoA ⇌ CoA + CO2 + 8-Amino-7-oxononanoate  (cytosol)
   Genes: g.25726.CDS.814

2. adenosylmethionine-8-amino-7-oxononanoate transaminase (AMAOTr), EC 2.6.1.62
   S-Adenosyl-L-methionine + 8-Amino-7-oxononanoate ⇌ S-Adenosyl-4-methylthio-2-oxobutanoate + 7,8-Diaminononanoate  (cytosol)
   Genes: 1229781.4.peg.512

3. dethiobiotin synthase (DBTS), EC 6.3.3.3
   ATP + CO2 + 7,8-Diaminononanoate → 3 H+ + phosphate + ADP + Dethiobiotin  (cytosol)
   Genes: 1229781.4.peg.514

4. Biotin synthase (BTS4), EC 2.8.1.6
   S-Adenosyl-L-methionine + Dethiobiotin + Sulfur → H+ + L-methionine + Biotin + 5-Deoxyadenosine  (cytosol)
   Genes: 1229781.4.peg.511

5. 8-amino-7-oxononanoate synthase (pimeloyl-ACP) (AOXSr2), EC 2.3.1.47
   H+ + L-alanine + Pimeloyl-ACP ⇌ acyl carrier protein + CO2 + 8-Amino-7-oxononanoate  (cytosol)
   Genes: 1229781.4.peg.513

6. biotin-carboxyl-carrier-protein:carbon-dioxide ligase (ADP-forming) (BTNCLi)
   ATP + Holocarboxylase (biotin covalent bound to Lys residue of apoC) + Bicarbonate → H+ + phosphate + ADP + Carboxybiotin-carboxyl-carrier protein  (cytosol)
   Genes: g.25726.CDS.121 and unknown gene and g.25726.CDS.121 and unknown gene